Generated by homology with MetaCyc database (JunGeng/Microbiota-D3): L-isoleucine biosynthesis I (from threonine)
Organism: Streptococcus sp. C150
4 reactions and 6 genes.

- 2-iminobutanoate + H+ + H2O → 2-oxobutanoate + ammonium in the system. 2-iminobutanoate deaminase (EC 3.5.99.10), encoded by WP_008534794.1. Rhea 39976.
- 2-oxobutanoate + H+ + pyruvate → (S)-2-aceto-2-hydroxybutanoate + CO2 in the system. (S)-2-aceto-2-hydroxybutanoate synthase;acetohydroxybutanoate synthase;pyruvate:2-oxobutanoate acetaldehydetransferase (decarboxylating) (EC 2.2.1.6), encoded by WP_008536093.1 or WP_008536094.1. Rhea 27655; KEGG R08648.
- (S)-2-aceto-2-hydroxybutanoate + NADPH + H+ → (R)-2,3-dihydroxy-3-methylpentanoate + NADP+ in the system. (R)-2,3-dihydroxy-3-methylpentanoate isomeroreductase;(R)-2,3-dihydroxy-3-methylpentanoate:NADP+ oxidoreductase (isomerizing) (EC 1.1.1.86), encoded by WP_002887458.1. Rhea 13493.
- (R)-2,3-dihydroxy-3-methylpentanoate → (S)-3-methyl-2-oxopentanoate + H2O in the system. 2,3-dihydroxy-3-methylvalerate hydro-lyase;(R)-2,3-dihydroxy-3-methylpentanoate dehydratase;dihydroxy-acid dehydratase (EC 4.2.1.9), encoded by WP_002887460.1 or WP_008535381.1. Rhea 27695; KEGG R05070.